Purine and Pyrimidine Biosynthesis in an organism or community that the file does not name
Subsystem of E. coli iJR904 (bioasp/meneco-pp), a genome-scale metabolic model of an organism or community that the file does not name. It holds 23 reactions.
The model file names no subsystems; reactions are grouped by the subsystem or pathway that their identifiers have in BiGG, VMH, KEGG or MetaCyc, so a group may be only a fragment of its pathway.

- (S)-2-[5-Amino-1-(5-phospho-D-ribosyl)imidazole-4-carboxamido]succinate ⇌ 5-Amino-1-(5-Phospho-D-ribosyl)imidazole-4-carboxamide + Fumarate in the cytosol. Adenylosuccinate lyase (EC 4.3.2.2), no gene assigned.
- 10-Formyltetrahydrofolate + 5-Amino-1-(5-Phospho-D-ribosyl)imidazole-4-carboxamide ⇌ 5,6,7,8-Tetrahydrofolate + 5-Formamido-1-(5-phospho-D-ribosyl)imidazole-4-carboxamide in the cytosol. Phosphoribosylaminoimidazolecarboxamide formyltransferase (EC 2.1.2.3), no gene assigned.
- H2O + IMP C10H11N4O8P ⇌ 5-Formamido-1-(5-phospho-D-ribosyl)imidazole-4-carboxamide in the cytosol. IMP cyclohydrolase (EC 2.1.2.3, 3.5.4.10), no gene assigned.
- 10-Formyltetrahydrofolate + N1-(5-Phospho-D-ribosyl)glycinamide ⇌ N2-Formyl-N1-(5-phospho-D-ribosyl)glycinamide + H+ + 5,6,7,8-Tetrahydrofolate in the cytosol. Phosphoribosylglycinamide formyltransferase (EC 2.1.2.2), no gene assigned.
- ATP C10H12N5O13P3 + N2-Formyl-N1-(5-phospho-D-ribosyl)glycinamide + gln-L + H2O → ADP C10H12N5O10P2 + H+ + glu-L + Phosphate + 2-(Formamido)-N1-(5-phospho-D-ribosyl)acetamidine in the cytosol. Phosphoribosylformylglycinamidine synthase (EC 6.3.5.3), no gene assigned.
- ATP C10H12N5O13P3 + 2-(Formamido)-N1-(5-phospho-D-ribosyl)acetamidine → ADP C10H12N5O10P2 + 2 H+ + Phosphate + 5-amino-1-(5-phospho-D-ribosyl)imidazole in the cytosol. Phosphoribosylaminoimidazole synthase (EC 6.3.3.1), no gene assigned.
- 5-amino-1-(5-phospho-D-ribosyl)imidazole + ATP C10H12N5O13P3 + Bicarbonate → ADP C10H12N5O10P2 + H+ + Phosphate + 5-phosphoribosyl-5-carboxyaminoimidazole in the cytosol. Phosphoribosylaminoimidazole carboxylase (EC 6.3.4.18), no gene assigned.
- 5-amino-1-(5-phospho-D-ribosyl)imidazole-4-carboxylate ⇌ 5-phosphoribosyl-5-carboxyaminoimidazole in the cytosol. Phosphoribosylaminoimidazole carboxylase (mutase rxn) (EC 5.4.99.18), no gene assigned.
- N6-(1,2-Dicarboxyethyl)-AMP ⇌ Fumarate + AMP C10H12N5O7P in the cytosol. Adenylsuccinate lyase (EC 4.3.2.2), no gene assigned.
- asp-L + Carbamoyl phosphate → H+ + Phosphate + N-Carbamoyl-L-aspartate in the cytosol. Aspartate carbamoyltransferase (EC 2.1.3.2), no gene assigned.
- (S)-Dihydroorotate + H2O ⇌ H+ + N-Carbamoyl-L-aspartate in the cytosol. Dihydroorotase (EC 3.5.2.3), no gene assigned.
- ATP C10H12N5O13P3 + gln-L + H2O + UTP C9H11N2O15P3 → ADP C10H12N5O10P2 + 2 H+ + glu-L + CTP C9H12N3O14P3 + Phosphate in the cytosol. CTP synthase (glutamine) (EC 6.3.4.2), no gene assigned.
- (S)-Dihydroorotate + Ubiquinone-8 → Orotate C5H3N2O4 + Ubiquinol-8 in the cytosol. Dihydoorotic acid dehydrogenase (quinone8), no gene assigned.
- Orotidine 5'-phosphate + Diphosphate ⇌ Orotate C5H3N2O4 + 5-Phospho-alpha-D-ribose 1-diphosphate in the cytosol. Orotate phosphoribosyltransferase (EC 2.4.2.10), no gene assigned.
- gln-L + H2O + 5-Phospho-alpha-D-ribose 1-diphosphate → glu-L + Diphosphate + 5-Phospho-beta-D-ribosylamine in the cytosol. Glutamine phosphoribosyldiphosphate amidotransferase (EC 2.4.2.14), no gene assigned.
- ATP C10H12N5O13P3 + Glycine + 5-Phospho-beta-D-ribosylamine ⇌ ADP C10H12N5O10P2 + H+ + N1-(5-Phospho-D-ribosyl)glycinamide + Phosphate in the cytosol. Phosphoribosylglycinamide synthase (EC 6.3.4.13), no gene assigned.
- ATP C10H12N5O13P3 + Formate + N1-(5-Phospho-D-ribosyl)glycinamide → N2-Formyl-N1-(5-phospho-D-ribosyl)glycinamide + ADP C10H12N5O10P2 + H+ + Phosphate in the cytosol. GAR transformylase-T (EC 2.1.2, 2.1.2.-), no gene assigned.
- (S)-Dihydroorotate + Menaquinone 8 → Menaquinol 8 + Orotate C5H3N2O4 in the cytosol. Dihydroorotic acid (menaquinone-8), no gene assigned.
- H+ + Orotidine 5'-phosphate → CO2 + UMP C9H11N2O9P in the cytosol. Orotidine-5'-phosphate decarboxylase (EC 4.1.1.23), no gene assigned.
- asp-L + GTP C10H12N5O14P3 + IMP C10H11N4O8P → 2 H+ + Phosphate + N6-(1,2-Dicarboxyethyl)-AMP + GDP C10H12N5O11P2 in the cytosol. Adenylosuccinate synthase (EC 6.3.4.4), no gene assigned.
- GMP C10H12N5O8P + 2 H+ + NADPH → IMP C10H11N4O8P + NADP+ + Ammonium in the cytosol. GMP reductase (EC 1.7.1.7), no gene assigned.
- H2O + IMP C10H11N4O8P + NAD+ → H+ + Xanthosine 5'-phosphate + NADH in the cytosol. IMP dehydrogenase (EC 1.1.1.205), no gene assigned.
- ATP C10H12N5O13P3 + gln-L + H2O + Xanthosine 5'-phosphate → 2 H+ + GMP C10H12N5O8P + glu-L + Diphosphate + AMP C10H12N5O7P in the cytosol. GMP synthase (EC 6.3.5.2), no gene assigned.